Automatically generated model for Zebrafish-Liver-het - Zebrafish-Liver-het (SimonLammmm/ad-pd-retinoid): NAD Metabolism
Organism: an organism or community that the file does not name
5 reactions.
The model file names no subsystems; reactions are grouped by the subsystem or pathway that their identifiers have in BiGG, VMH, KEGG or MetaCyc, so a group may be only a fragment of its pathway.

reaction | equation | compartment | EC | gene rule | PMID
nicotinamide-D-ribonucleotide:diphosphate phospho-alpha-D-ribosyltransferase [cytosol] | Diphosphate + NMN -> 5-Phospho-alpha-D-ribose 1-diphosphate + Nicotinamide | cytoplasm | 2.4.2.12 | - | -
N-Ribosylnicotinamide:orthophosphate ribosyltransferase [cytosol] | Phosphate + N Ribosylnicotinamide C11H15N2O5 <-> Nicotinamide + Alpha-D-Ribose 1-phosphate | cytoplasm | 2.4.2.1 | - | -
Nicotinate D-ribonucleoside:orthophosphate ribosyltransferase [cytosol] | H+ + Nicotinate + Alpha-D-Ribose 1-phosphate -> Phosphate + Nicotinate D-ribonucleoside | cytoplasm | 2.4.2.1 | - | -
ribosylnicotinate kinase [cytosol] | ATP + Nicotinate D-ribonucleoside -> ADP + Nicotinate D-ribonucleotide | cytoplasm | 2.7.1.22 | - | -
Nicotinate D-ribonucleotide phosphohydrolase [cytosol] | H2O + Nicotinate D-ribonucleotide -> Phosphate + Nicotinate D-ribonucleoside | cytoplasm | 3.1.3.5 | - | -